Published model iAbaylyiV4: L-threonine degradation I
Organism: Acinetobacter baylyi ADP1
2 reactions and 2 genes.
The model file names no subsystems; reactions are grouped by the subsystem or pathway that their identifiers have in BiGG, VMH, KEGG or MetaCyc, so a group may be only a fragment of its pathway.

1. propionate kinase
   atp + propionate <=> adp + propionyl-p  (cytosol)
   Genes: ACIAD_RS02460 [ACIAD0541]

2. phosphate acetyltransferase
   CoA + propionyl-p <=> phosphate + propionyl-coa  (cytosol)
   Genes: pta [ACIAD0540]

Genes: ACIAD_RS02460, pta